A KEGG organism pathway
Organism: Salipiger sp. CCB-MM3 (Prokaryotes > Bacteria > Alphaproteobacteria > Salipiger) (part 9 of 9)
Projected from a reference pathway through KEGG orthologs, so not all of it need apply to this organism.

[Further reactions]
ADP-ribose <=> D-Ribose 5-phosphate. ADP-ribose + H2O <=> AMP + D-Ribose 5-phosphate (R01054, EC 3.6.1.13, 3.6.1.-). Catalysed by ADP-ribose diphosphatase: AYJ57_00500.
Histamine <=> L-Histidine. L-Histidine <=> Histamine + CO2 (R01167, EC 4.1.1.22). Catalysed by histidine decarboxylase: AYJ57_22490.
Acyl-[acyl-carrier protein] <=> trans-2,3-Dehydroacyl-[acyl-carrier protein]. Acyl-[acyl-carrier protein] + NADP+ <=> trans-2,3-Dehydroacyl-[acyl-carrier protein] + NADPH + H+ (R01404, EC 1.3.1.10). Catalysed by enoyl-[acyl-carrier protein] reductase I: AYJ57_01225, AYJ57_04930.
5-Methylcytosine <=> Thymine. 5-Methylcytosine + H2O <=> Thymine + Ammonia (R01411, EC 3.5.4.1). Catalysed by cytosine/creatinine deaminase: AYJ57_03580, AYJ57_13715, AYJ57_19070, AYJ57_22220.
D-Xylonate <=> 2-Dehydro-3-deoxy-D-xylonate. D-Xylonate <=> 2-Dehydro-3-deoxy-D-xylonate + H2O (R02429, EC 4.2.1.82). Catalysed by xylonate dehydratase: AYJ57_10850.
Cob(I)alamin <=> Cobamide coenzyme. ATP + Cob(I)alamin <=> Triphosphate + Cobamide coenzyme (R01492, EC 2.5.1.17). Catalysed by cob(I)alamin adenosyltransferase: AYJ57_06350; cob(I)alamin adenosyltransferase: AYJ57_14400.
Deoxycytidine <=> dCMP. dCMP + H2O <=> Deoxycytidine + Orthophosphate (R01664, EC 3.1.3.5, 3.1.3.89). Catalysed by 5'/3'-nucleotidase: AYJ57_11925; 5'-nucleotidase: AYJ57_07405; 5'-nucleotidase / UDP-sugar diphosphatase: AYJ57_10325.
Butanoic acid <=> Butanoyl-CoA. Butanoyl-CoA + Acetate <=> Butanoic acid + Acetyl-CoA (R01179, EC 2.8.3.8). Catalysed by acetate CoA/acetoacetate CoA-transferase alpha subunit: AYJ57_07970; acetate CoA/acetoacetate CoA-transferase beta subunit: AYJ57_07975.
Pyridoxal <=> Pyridoxamine. Pyridoxamine + H2O + Oxygen <=> Pyridoxal + Ammonia + Hydrogen peroxide (R01710, EC 1.4.3.5). Catalysed by pyridoxamine 5'-phosphate oxidase: AYJ57_01220.
Pyridoxal <=> Pyridoxine. Pyridoxine + Oxygen <=> Pyridoxal + Hydrogen peroxide (R01711, EC 1.4.3.5). Catalysed by pyridoxamine 5'-phosphate oxidase: AYJ57_01220.
(R)-S-Lactoylglutathione <=> (R)-Lactate. (R)-S-Lactoylglutathione + H2O <=> Glutathione + (R)-Lactate (R01736, EC 3.1.2.6). Catalysed by hydroxyacylglutathione hydrolase: AYJ57_09020.
2-Keto-D-gluconic acid <=> D-Gluconic acid. D-Gluconic acid + FAD <=> 2-Keto-D-gluconic acid + FADH2 (R01741, EC 1.1.99.3). Catalysed by gluconate 2-dehydrogenase alpha chain: AYJ57_11865, AYJ57_19625; gluconate 2-dehydrogenase gamma chain: AYJ57_11860, AYJ57_19620.
O-Acetyl-L-homoserine <=> L-Homoserine. Acetyl-CoA + L-Homoserine <=> CoA + O-Acetyl-L-homoserine (R01776, EC 2.3.1.31). Catalysed by homoserine O-succinyltransferase/O-acetyltransferase: AYJ57_02060.
Quinate <=> 3-Dehydroquinate. Quinate + NAD+ <=> 3-Dehydroquinate + NADH + H+ (R01872, EC 1.1.1.24). Catalysed by quinate/shikimate dehydrogenase (NAD+): AYJ57_19750.
Quinate <=> 3-Dehydroquinate. Quinate + PQQ <=> PQQH2 + 3-Dehydroquinate (R01873, EC 1.1.5.8). Catalysed by quinate dehydrogenase (quinone): AYJ57_19690.
Imidazole-4-acetaldehyde <=> Imidazole-4-acetate. Imidazole-4-acetaldehyde + NAD+ + H2O <=> Imidazole-4-acetate + NADH + H+ (R04065, EC 1.2.1.3). Catalysed by aldehyde dehydrogenase (NAD+): AYJ57_05440, AYJ57_06430, AYJ57_16490, AYJ57_19270, AYJ57_22440, AYJ57_24865.
(S)-Lactaldehyde <=> Methylglyoxal. (S)-Lactaldehyde + NAD+ <=> Methylglyoxal + NADH + H+ (R10715, EC 1.1.1.6). Catalysed by glycerol dehydrogenase: AYJ57_20555.
Nicotinamide-beta-riboside <=> Nicotinamide. Nicotinamide-beta-riboside + Orthophosphate <=> Nicotinamide + alpha-D-Ribose 1-phosphate (R02294, EC 2.4.2.1). Catalysed by purine-nucleoside phosphorylase: AYJ57_04490.
Nicotinamide-beta-riboside <=> Nicotinamide D-ribonucleotide. Nicotinamide D-ribonucleotide + H2O <=> Nicotinamide-beta-riboside + Orthophosphate (R02323, EC 3.1.3.5). Catalysed by 5'/3'-nucleotidase: AYJ57_11925; 5'-nucleotidase / UDP-sugar diphosphatase: AYJ57_10325.
Nicotinamide D-ribonucleotide <=> NAD+. NAD+ + H2O <=> AMP + Nicotinamide D-ribonucleotide (R00103, EC 3.6.1.22, 3.6.1.9). Catalysed by NAD+ diphosphatase: AYJ57_14725; nucleoside triphosphate diphosphatase: AYJ57_03135.
Nicotinamide D-ribonucleotide <=> NAD+. ATP + Nicotinamide D-ribonucleotide <=> Diphosphate + NAD+ (R00137, EC 2.7.7.18). Catalysed by nicotinate-nucleotide adenylyltransferase: AYJ57_10240.
Nicotinamide D-ribonucleotide <=> Nicotinate D-ribonucleotide. Nicotinamide D-ribonucleotide + H2O <=> Nicotinate D-ribonucleotide + Ammonia (R02322, EC 3.5.1.42). Catalysed by nicotinamide-nucleotide amidase: AYJ57_01875.
L-Rhamnose <=> L-Rhamnulose (R02437, EC 5.3.1.14). Catalysed by L-rhamnose isomerase / sugar isomerase: AYJ57_16255.
Deoxycytidine <=> Deoxyuridine. Deoxycytidine + H2O <=> Deoxyuridine + Ammonia (R02485, EC 3.5.4.5). Catalysed by cytidine deaminase: AYJ57_17045.
Deoxyuridine <=> dUMP. ATP + Deoxyuridine <=> ADP + dUMP (R02099, EC 2.7.1.21). Catalysed by thymidine kinase: AYJ57_09910.
Deoxyuridine <=> dUMP. dUMP + H2O <=> Deoxyuridine + Orthophosphate (R02102, EC 3.1.3.5, 3.1.3.89). Catalysed by 5'/3'-nucleotidase: AYJ57_11925; 5'-nucleotidase: AYJ57_07405; 5'-nucleotidase / UDP-sugar diphosphatase: AYJ57_10325.
Deoxyuridine <=> Uracil. Deoxyuridine + Orthophosphate <=> Uracil + 2-Deoxy-D-ribose 1-phosphate (R02484, EC 2.4.2.4, 2.4.2.1). Catalysed by thymidine phosphorylase: AYJ57_17050; purine-nucleoside phosphorylase: AYJ57_04490.
(R)-Lactaldehyde <=> Methylglyoxal. (R)-Lactaldehyde + NAD+ <=> Methylglyoxal + NADH + H+ (R02527, EC 1.1.1.79). Catalysed by glyoxylate/hydroxypyruvate reductase: AYJ57_04395, AYJ57_10970, AYJ57_18755, AYJ57_24795.
(R)-S-Lactoylglutathione <=> Methylglyoxal. (R)-S-Lactoylglutathione <=> Glutathione + Methylglyoxal (R02530, EC 4.4.1.5). Catalysed by lactoylglutathione lyase: AYJ57_05045, AYJ57_08740.
beta-D-Fructose 6-phosphate <=> alpha-D-Glucose 6-phosphate. alpha-D-Glucose 6-phosphate <=> beta-D-Fructose 6-phosphate (R02740, EC 5.3.1.9). Catalysed by glucose-6-phosphate isomerase: AYJ57_00555.
2-Deoxy-D-ribose 1-phosphate <=> 2-Deoxy-D-ribose 5-phosphate (R02749, EC 5.4.2.7). Catalysed by phosphopentomutase: AYJ57_17055.
2-Deoxy-D-ribose 5-phosphate <=> D-Glyceraldehyde 3-phosphate. 2-Deoxy-D-ribose 5-phosphate <=> D-Glyceraldehyde 3-phosphate + Acetaldehyde (R01066, EC 4.1.2.4). Catalysed by deoxyribose-phosphate aldolase: AYJ57_05445.
2-Deoxy-D-ribose 5-phosphate <=> Deoxyribose. 2-Deoxy-D-ribose 5-phosphate + ADP <=> Deoxyribose + ATP (R02750, EC 2.7.1.15). Catalysed by ribokinase: AYJ57_07645.
3-Oxoacyl-[acyl-carrier protein] <=> (3R)-3-Hydroxyacyl-[acyl-carrier protein]. (3R)-3-Hydroxyacyl-[acyl-carrier protein] + NADP+ <=> 3-Oxoacyl-[acyl-carrier protein] + NADPH + H+ (R02767, EC 1.1.1.100). Catalysed by 3-oxoacyl-[acyl-carrier protein] reductase: fabG, AYJ57_12325, AYJ57_13130, AYJ57_23490, AYJ57_23960.
(3R)-3-Hydroxyacyl-[acyl-carrier protein] <=> trans-2,3-Dehydroacyl-[acyl-carrier protein]. (3R)-3-Hydroxyacyl-[acyl-carrier protein] <=> trans-2,3-Dehydroacyl-[acyl-carrier protein] + H2O (R10208, EC 4.2.1.59). Catalysed by 3-hydroxyacyl-[acyl-carrier protein] dehydratase / trans-2-decenoyl-[acyl-carrier protein] isomerase: AYJ57_04920; 3-hydroxyacyl-[acyl-carrier-protein] dehydratase: AYJ57_00915.
UDP-N-acetylmuramoyl-L-alanine <=> UDP-N-acetylmuramoyl-L-alanyl-D-glutamate. ATP + UDP-N-acetylmuramoyl-L-alanine + D-Glutamate <=> ADP + Orthophosphate + UDP-N-acetylmuramoyl-L-alanyl-D-glutamate (R02783, EC 6.3.2.9). Catalysed by UDP-N-acetylmuramoylalanine--D-glutamate ligase: AYJ57_11555.
UDP-N-acetylmuramoyl-L-alanyl-gamma-D-glutamyl-L-lysine <=> UDPMurNAc(oyl-L-Ala-D-gamma-Glu-L-Lys-D-Ala-D-Ala). ATP + UDP-N-acetylmuramoyl-L-alanyl-gamma-D-glutamyl-L-lysine + D-Alanyl-D-alanine <=> ADP + Orthophosphate + UDPMurNAc(oyl-L-Ala-D-gamma-Glu-L-Lys-D-Ala-D-Ala) (R04573, EC 6.3.2.10). Catalysed by UDP-N-acetylmuramoyl-tripeptide--D-alanyl-D-alanine ligase: AYJ57_11545.
UDPMurNAc(oyl-L-Ala-D-gamma-Glu-L-Lys-D-Ala-D-Ala) <=> MurAc(oyl-L-Ala-D-gamma-Glu-L-Lys-D-Ala-D-Ala)-diphospho-undecaprenol. UDPMurNAc(oyl-L-Ala-D-gamma-Glu-L-Lys-D-Ala-D-Ala) + di-trans,poly-cis-Undecaprenyl phosphate <=> UMP + MurAc(oyl-L-Ala-D-gamma-Glu-L-Lys-D-Ala-D-Ala)-diphospho-undecaprenol (R05629, EC 2.7.8.13). Catalysed by phospho-N-acetylmuramoyl-pentapeptide-transferase: mraY.
MurAc(oyl-L-Ala-D-gamma-Glu-L-Lys-D-Ala-D-Ala)-diphospho-undecaprenol <=> Undecaprenyl-diphospho-N-acetylmuramoyl-(N-acetylglucosamine)-L-alanyl-gamma-D-glutamyl-L-lysyl-D-alanyl-D-alanine. MurAc(oyl-L-Ala-D-gamma-Glu-L-Lys-D-Ala-D-Ala)-diphospho-undecaprenol + UDP-N-acetyl-alpha-D-glucosamine <=> Undecaprenyl-diphospho-N-acetylmuramoyl-(N-acetylglucosamine)-L-alanyl-gamma-D-glutamyl-L-lysyl-D-alanyl-D-alanine + UDP (R05662, EC 2.4.1.227). Catalysed by UDP-N-acetylglucosamine--N-acetylmuramyl-(pentapeptide) pyrophosphoryl-undecaprenol N-acetylglucosamine transferase: AYJ57_11575.
XTP <=> Xanthosine 5'-phosphate. XTP + H2O <=> Xanthosine 5'-phosphate + Diphosphate (R02720, EC 3.6.1.66). Catalysed by XTP/dITP diphosphohydrolase: AYJ57_07675.
Pantetheine <=> Pantetheine 4'-phosphate. ATP + Pantetheine <=> ADP + Pantetheine 4'-phosphate (R02971, EC 2.7.1.33). Catalysed by type III pantothenate kinase: AYJ57_02620.
3-Mercaptolactate <=> Mercaptopyruvate. 3-Mercaptolactate + NAD+ <=> Mercaptopyruvate + NADH + H+ (R03104, EC 1.1.1.27). Catalysed by L-lactate dehydrogenase: AYJ57_06470.
UDP-N-acetylmuramoyl-L-alanine <=> UDP-N-acetylmuramate. ATP + UDP-N-acetylmuramate + L-Alanine <=> ADP + Orthophosphate + UDP-N-acetylmuramoyl-L-alanine (R03193, EC 6.3.2.8). Catalysed by UDP-N-acetylmuramate--alanine ligase: murC (AYJ57_11580).
4-Trimethylammoniobutanal <=> 4-Trimethylammoniobutanoate. 4-Trimethylammoniobutanal + NAD+ + H2O <=> 4-Trimethylammoniobutanoate + NADH + H+ (R03283, EC 1.2.1.3). Catalysed by aldehyde dehydrogenase (NAD+): AYJ57_05440, AYJ57_06430, AYJ57_16490, AYJ57_19270, AYJ57_22440, AYJ57_24865.
2-Carboxy-2,5-dihydro-5-oxofuran-2-acetate <=> 3-Carboxy-cis,cis-muconate (R03307, EC 5.5.1.2). Catalysed by 3-carboxy-cis,cis-muconate cycloisomerase: AYJ57_06000, AYJ57_22455.
3-Carboxy-cis,cis-muconate <=> 3,4-Dihydroxybenzoate. 3,4-Dihydroxybenzoate + Oxygen <=> 3-Carboxy-cis,cis-muconate (R01631, EC 1.13.11.3). Catalysed by protocatechuate 3,4-dioxygenase, alpha subunit: AYJ57_22460; protocatechuate 3,4-dioxygenase, beta subunit: AYJ57_22465.
2-Carboxy-2,5-dihydro-5-oxofuran-2-acetate <=> 2-Oxo-2,3-dihydrofuran-5-acetate. 2-Carboxy-2,5-dihydro-5-oxofuran-2-acetate <=> 2-Oxo-2,3-dihydrofuran-5-acetate + CO2 (R03470, EC 4.1.1.44). Catalysed by 4-carboxymuconolactone decarboxylase: AYJ57_02655, AYJ57_14090, AYJ57_16815, AYJ57_22470.
2',3'-Cyclic AMP <=> 3'-AMP. 2',3'-Cyclic AMP + H2O <=> 3'-AMP (R03537, EC 3.1.4.16). Catalysed by 2',3'-cyclic-nucleotide 2'-phosphodiesterase / 3'-nucleotidase: cpdB (AYJ57_14730); 2',3'-cyclic-nucleotide 2'-phosphodiesterase: AYJ57_11310.
3'-AMP <=> Adenosine. 3'-AMP + H2O <=> Adenosine + Orthophosphate (R01562, EC 3.1.3.6). Catalysed by 2',3'-cyclic-nucleotide 2'-phosphodiesterase / 3'-nucleotidase: cpdB; 5'/3'-nucleotidase: AYJ57_11925.
2',3'-Cyclic UMP <=> 3'-UMP. 2',3'-Cyclic UMP + H2O <=> 3'-UMP (R03538, EC 3.1.4.16). Catalysed by 2',3'-cyclic-nucleotide 2'-phosphodiesterase / 3'-nucleotidase: cpdB; 2',3'-cyclic-nucleotide 2'-phosphodiesterase: AYJ57_11310.
3'-UMP <=> Uridine. 3'-UMP + H2O <=> Uridine + Orthophosphate (R01877, EC 3.1.3.6). Catalysed by 2',3'-cyclic-nucleotide 2'-phosphodiesterase / 3'-nucleotidase: cpdB; 5'/3'-nucleotidase: AYJ57_11925.
Cyanate <=> Carbamate. Cyanate + H+ + HCO3- <=> CO2 + Carbamate (R03546, EC 4.2.1.104). Catalysed by cyanate lyase: AYJ57_19050.
Carbamate <=> Carbamoyl phosphate. ATP + Carbamate <=> ADP + Carbamoyl phosphate (R01395, EC 6.3.5.5). Catalysed by carbamoyl-phosphate synthase large subunit: AYJ57_06870; carbamoyl-phosphate synthase small subunit: AYJ57_16620.
L-Selenocysteine <=> L-Alanine + Hydrogen selenide. L-Selenocysteine + Reduced acceptor <=> Hydrogen selenide + L-Alanine + Acceptor (R03599, EC 4.4.1.16). Catalysed by cysteine desulfurase / selenocysteine lyase: AYJ57_02930.
Hydrogen selenide <=> Selenophosphoric acid. ATP + Hydrogen selenide + H2O <=> AMP + Selenophosphoric acid + Orthophosphate (R03595, EC 2.7.9.3). Catalysed by selenide, water dikinase: AYJ57_15060.
Aminoacetone <=> Methylglyoxal. Aminoacetone + H2O + Oxygen <=> Methylglyoxal + Ammonia + Hydrogen peroxide (R02529, EC 1.4.3.21). Catalysed by primary-amine oxidase: AYJ57_20290.
Phylloquinone <=> Phylloquinol. Phylloquinone + NADH + H+ <=> Phylloquinol + NAD+ (R03816, EC 1.6.5.2). Catalysed by NAD(P)H dehydrogenase (quinone): AYJ57_20570; NAD(P)H dehydrogenase (quinone): AYJ57_01235.
Glutaminyl-tRNA <=> L-Glutamyl-tRNA(Gln). Glutaminyl-tRNA + L-Glutamate + Orthophosphate + ADP <=> L-Glutamyl-tRNA(Gln) + L-Glutamine + ATP + H2O (R03905, EC 6.3.5.7). Catalysed by aspartyl-tRNA(Asn)/glutamyl-tRNA(Gln) amidotransferase subunit A: AYJ57_08675, AYJ57_10140, gatA (AYJ57_16660), AYJ57_24105, AYJ57_24880; aspartyl-tRNA(Asn)/glutamyl-tRNA(Gln) amidotransferase subunit B: gatB (AYJ57_12760); aspartyl-tRNA(Asn)/glutamyl-tRNA(Gln) amidotransferase subunit C: AYJ57_16665.
2',3'-Cyclic CMP <=> 3'-CMP. 2',3'-Cyclic CMP + H2O <=> 3'-CMP (R03929, EC 3.1.4.16). Catalysed by 2',3'-cyclic-nucleotide 2'-phosphodiesterase / 3'-nucleotidase: cpdB; 2',3'-cyclic-nucleotide 2'-phosphodiesterase: AYJ57_11310.
3'-CMP <=> Cytidine. 3'-CMP + H2O <=> Cytidine + Orthophosphate (R02370, EC 3.1.3.6). Catalysed by 2',3'-cyclic-nucleotide 2'-phosphodiesterase / 3'-nucleotidase: cpdB; 5'/3'-nucleotidase: AYJ57_11925.
2-Methylbut-2-enoyl-CoA <=> (S)-2-Methylbutanoyl-CoA. (S)-2-Methylbutanoyl-CoA + Acceptor <=> 2-Methylbut-2-enoyl-CoA + Reduced acceptor (R03172, EC 1.3.8.7). Catalysed by acyl-CoA dehydrogenase: AYJ57_19890.
2-Pyrone-4,6-dicarboxylate <=> (1E)-4-Oxobut-1-ene-1,2,4-tricarboxylate. 2-Pyrone-4,6-dicarboxylate + H2O <=> (1E)-4-Oxobut-1-ene-1,2,4-tricarboxylate (R04277, EC 3.1.1.57). Catalysed by 2-pyrone-4,6-dicarboxylate lactonase: AYJ57_14085.
(1E)-4-Oxobut-1-ene-1,2,4-tricarboxylate <=> (1E,3E)-4-Hydroxybuta-1,3-diene-1,2,4-tricarboxylate (R07839, EC 5.3.2.8). Catalysed by 4-oxalomesaconate tautomerase: AYJ57_18380.
4-Carboxy-4-hydroxy-2-oxoadipate <=> (1E)-4-Oxobut-1-ene-1,2,4-tricarboxylate. 4-Carboxy-4-hydroxy-2-oxoadipate <=> (1E)-4-Oxobut-1-ene-1,2,4-tricarboxylate + H2O (R04478, EC 4.2.1.83). Catalysed by 4-oxalomesaconate hydratase: AYJ57_18365.
Phenylpropanoate <=> cis-3-(Carboxy-ethyl)-3,5-cyclo-hexadiene-1,2-diol. Phenylpropanoate + Oxygen + NADH + H+ <=> cis-3-(Carboxy-ethyl)-3,5-cyclo-hexadiene-1,2-diol + NAD+ (R06782, EC 1.14.12.19). Catalysed by 3-phenylpropionate/trans-cinnamate dioxygenase ferredoxin reductase component: AYJ57_09100.
5-Hydroxyindoleacetaldehyde <=> 5-Hydroxyindoleacetate. 5-Hydroxyindoleacetaldehyde + NAD+ + H2O <=> 5-Hydroxyindoleacetate + H+ + NADH (R04903, EC 1.2.1.3). Catalysed by aldehyde dehydrogenase (NAD+): AYJ57_05440, AYJ57_06430, AYJ57_16490, AYJ57_19270, AYJ57_22440, AYJ57_24865.
L-Selenocystathionine <=> Selenohomocysteine. L-Selenocystathionine + H2O <=> Selenohomocysteine + Ammonia + Pyruvate (R04941, EC 4.4.1.13). Catalysed by cysteine-S-conjugate beta-lyase: AYJ57_08625, AYJ57_21110.
Selenohomocysteine <=> L-Selenomethionine. Selenohomocysteine + 5-Methyltetrahydropteroyltri-L-glutamate <=> L-Selenomethionine + Tetrahydropteroyltri-L-glutamate (R09365, EC 2.1.1.13, 2.1.1.14). Catalysed by 5-methyltetrahydrofolate--homocysteine methyltransferase: AYJ57_00090, AYJ57_01280, AYJ57_13340; 5-methyltetrahydropteroyltriglutamate--homocysteine methyltransferase: AYJ57_25100.
L-Selenomethionine <=> Selenomethionyl-tRNA(Met). ATP + L-Selenomethionine + tRNA(Met) <=> AMP + Diphosphate + Selenomethionyl-tRNA(Met) (R04773, EC 6.1.1.10). Catalysed by methionyl-tRNA synthetase: AYJ57_14155.
2',3'-Cyclic GMP <=> Guanosine 3'-phosphate. 2',3'-Cyclic GMP + H2O <=> Guanosine 3'-phosphate (R05135, EC 3.1.4.16). Catalysed by 2',3'-cyclic-nucleotide 2'-phosphodiesterase / 3'-nucleotidase: cpdB; 2',3'-cyclic-nucleotide 2'-phosphodiesterase: AYJ57_11310.
Guanosine 3'-phosphate <=> Guanosine. Guanosine 3'-phosphate + H2O <=> Guanosine + Orthophosphate (R02148, EC 3.1.3.6). Catalysed by 2',3'-cyclic-nucleotide 2'-phosphodiesterase / 3'-nucleotidase: cpdB; 5'/3'-nucleotidase: AYJ57_11925.
trans-3-Chloroacrylic acid <=> trans-3-Chloroallyl aldehyde. trans-3-Chloroallyl aldehyde + H2O <=> trans-3-Chloroacrylic acid + 2 H+ (R05237, EC 1.2.1.3). Catalysed by aldehyde dehydrogenase (NAD+): AYJ57_05440, AYJ57_06430, AYJ57_16490, AYJ57_19270, AYJ57_22440, AYJ57_24865.
trans-3-Chloroallyl aldehyde <=> trans-3-Chloro-2-propene-1-ol. trans-3-Chloro-2-propene-1-ol + NAD+ <=> trans-3-Chloroallyl aldehyde + NADH + H+ (R05233, EC 1.1.1.1). Catalysed by S-(hydroxymethyl)glutathione dehydrogenase / alcohol dehydrogenase: AYJ57_09460, AYJ57_23710.
cis-3-Chloroacrylic acid <=> cis-3-Chloroallyl aldehyde. cis-3-Chloroallyl aldehyde + H2O <=> cis-3-Chloroacrylic acid + 2 H+ (R05238, EC 1.2.1.3). Catalysed by aldehyde dehydrogenase (NAD+): AYJ57_05440, AYJ57_06430, AYJ57_16490, AYJ57_19270, AYJ57_22440, AYJ57_24865.
cis-3-Chloroallyl aldehyde <=> cis-3-Chloro-2-propene-1-ol. cis-3-Chloro-2-propene-1-ol + NAD+ <=> cis-3-Chloroallyl aldehyde + NADH + H+ (R05234, EC 1.1.1.1). Catalysed by S-(hydroxymethyl)glutathione dehydrogenase / alcohol dehydrogenase: AYJ57_09460, AYJ57_23710.
Chloroacetic acid <=> Chloroacetaldehyde. Chloroacetaldehyde + NAD+ + H2O <=> Chloroacetic acid + NADH + H+ (R05286, EC 1.2.1.3). Catalysed by aldehyde dehydrogenase (NAD+): AYJ57_05440, AYJ57_06430, AYJ57_16490, AYJ57_19270, AYJ57_22440, AYJ57_24865.
Chloroacetic acid <=> Glycolate. Chloroacetic acid + H2O <=> Glycolate + Hydrochloric acid (R05287, EC 3.8.1.2). Catalysed by 2-haloacid dehalogenase: AYJ57_05975, AYJ57_06975, AYJ57_24770.
4-Chlorocatechol <=> 5-Chloro-2-hydroxymuconic semialdehyde. 4-Chlorocatechol + Oxygen <=> 5-Chloro-2-hydroxymuconic semialdehyde (R05406, EC 1.13.11.2). Catalysed by catechol 2,3-dioxygenase: AYJ57_16845.
L-Allothreonine <=> Glycine. L-Allothreonine <=> Glycine + Acetaldehyde (R06171, EC 4.1.2.48). Catalysed by threonine aldolase: AYJ57_06685.
(R,R)-Tartaric acid <=> 2-Hydroxy-3-oxosuccinate. (R,R)-Tartaric acid + NAD+ <=> 2-Hydroxy-3-oxosuccinate + NADH + H+ (R06180, EC 1.1.1.93). Catalysed by tartrate dehydrogenase/decarboxylase / D-malate dehydrogenase: AYJ57_24870.
1D-chiro-Inositol <=> 1-Keto-D-chiro-inositol. 1D-chiro-Inositol + NAD+ <=> 1-Keto-D-chiro-inositol + NADH + H+ (R09951, EC 1.1.1.369). Catalysed by myo-inositol 2-dehydrogenase / D-chiro-inositol 1-dehydrogenase: AYJ57_20225, AYJ57_23310.
1-Keto-D-chiro-inositol <=> 2,4,6/3,5-Pentahydroxycyclohexanone (R09952, EC 5.3.99.11). Catalysed by 2-keto-myo-inositol isomerase: AYJ57_20180.
Linamarin <=> Acetone cyanohydrin. Linamarin + H2O <=> Acetone cyanohydrin + beta-D-Glucose (R10040, EC 3.2.1.21). Catalysed by beta-glucosidase: AYJ57_00695.
Biotin sulfoxide <=> Biotin. Biotin sulfoxide + NADPH + H+ <=> Biotin + NADP+ + H2O (R10127, EC 1.-.-.-). Catalysed by biotin/methionine sulfoxide reductase: AYJ57_03730.
2-Dehydro-3-deoxy-L-fuconate <=> 2,4-Diketo-3-deoxy-L-fuconate. 2-Dehydro-3-deoxy-L-fuconate + NAD+ <=> 2,4-Diketo-3-deoxy-L-fuconate + NADH + H+ (R10690, EC 1.1.1.434). Catalysed by 2-dehydro-3-deoxy-L-fuconate 4-dehydrogenase: AYJ57_11280.
Propane-1,2-diol <=> Hydroxyacetone. Propane-1,2-diol + NAD+ <=> Hydroxyacetone + NADH + H+ (R10717, EC 1.1.1.6). Catalysed by glycerol dehydrogenase: AYJ57_20555.
(S)-2-Aminobutanoate <=> 2-Oxobutanoate. (S)-2-Aminobutanoate + 2-Oxoglutarate <=> 2-Oxobutanoate + L-Glutamate (R10991, EC 2.6.1.42). Catalysed by branched-chain amino acid aminotransferase: AYJ57_04750, AYJ57_07635, AYJ57_14530.
(S)-2-Aminobutanoate <=> gamma-L-Glutamyl-L-2-aminobutyrate. ATP + L-Glutamate + (S)-2-Aminobutanoate <=> ADP + Orthophosphate + gamma-L-Glutamyl-L-2-aminobutyrate (R10993, EC 6.3.2.2). Catalysed by glutamate---cysteine ligase: AYJ57_15000.
gamma-L-Glutamyl-L-2-aminobutyrate <=> Ophthalmate. ATP + gamma-L-Glutamyl-L-2-aminobutyrate + Glycine <=> ADP + Orthophosphate + Ophthalmate (R10994, EC 6.3.2.3). Catalysed by glutathione synthase: AYJ57_05795.
H. pylori KDO2-lipid IVA <=> Stearoyl-KDO2-lipid IVA. Octadecanoyl-[acyl-carrier protein] + H. pylori KDO2-lipid IVA <=> Stearoyl-KDO2-lipid IVA + Acyl-carrier protein (R12193, EC 2.3.1.-). Catalysed by Kdo2-lipid IVA lauroyltransferase/acyltransferase: AYJ57_01535.
Acyl-[acyl-carrier protein] <=> Acyl phosphate. Acyl-[acyl-carrier protein] + Orthophosphate <=> Acyl phosphate + Acyl-carrier protein (R12240, EC 2.3.1.274). Catalysed by phosphate acyltransferase: AYJ57_13820.
(2R)-2-Hydroxy-4-(methylsulfanyl)butanoate <=> (2R)-4-(Dimethylsulfaniumyl)-2-hydroxybutanoate. S-Adenosyl-L-methionine + (2R)-2-Hydroxy-4-(methylsulfanyl)butanoate <=> S-Adenosyl-L-homocysteine + (2R)-4-(Dimethylsulfaniumyl)-2-hydroxybutanoate (R12666, EC 2.1.1.373). Catalysed by 2-hydroxy-4-(methylsulfanyl)butanoate S-methyltransferase: AYJ57_15890.
Daidzin <=> Daidzein. Daidzin + H2O <=> Daidzein + beta-D-Glucose (R13051, EC 3.2.1.21). Catalysed by beta-glucosidase: AYJ57_00695.
D-Cysteate <=> Pyruvate. D-Cysteate + H2O <=> Pyruvate + HSO3- + Ammonia (R13759). Catalysed by L-cysteate sulfo-lyase: AYJ57_18010.
Acyl-[acyl-carrier protein] + Malonyl-[acyl-carrier protein] <=> 3-Oxoacyl-[acyl-carrier protein] + CO2 + Acyl-carrier protein (R02768, EC 2.3.1.179, 2.3.1.41). Catalysed by 3-oxoacyl-[acyl-carrier-protein] synthase I: AYJ57_04925; 3-oxoacyl-[acyl-carrier-protein] synthase II: AYJ57_13455.

[Other genes on the map]
AYJ57_04280: peptidase S41 [K00404; EC 7.1.1.9]
AYJ57_04285: peptidase S41 [K00405]
AYJ57_04295: cytochrome C oxidase Cbb3 [K00406]
AYJ57_04290: cytochrome oxidase [K00407]
AYJ57_05690: ubiquinol-cytochrome c reductase iron-sulfur subunit [K00411; EC 7.1.1.8]
AYJ57_05685: cytochrome B [K00412]
AYJ57_05680: cytochrome C [K00413]
AYJ57_05230: cyd operon protein YbgT [K00424; EC 7.1.1.7]
AYJ57_08925: F0F1 ATP synthase subunit A [K02108]
AYJ57_14005: ATP synthase F0F1 subunit A [K02108]
AYJ57_08935: ATP F0F1 synthase subunit B' [K02109]
AYJ57_08940: ATP F0F1 synthase subunit B [K02109]
AYJ57_14015: ATP synthase F0 subunit B [K02109]
AYJ57_08930: ATP synthase subunit C [K02110]
AYJ57_14010: ATP F0F1 synthase subunit C [K02110]
AYJ57_09035: ATP synthase subunit alpha [K02111; EC 7.1.2.2, 7.2.2.1]
AYJ57_14020: F0F1 ATP synthase subunit alpha [K02111; EC 7.1.2.2, 7.2.2.1]
AYJ57_09045: ATP synthase subunit beta [K02112; EC 7.1.2.2, 7.2.2.1]
AYJ57_13985: ATP synthase subunit beta [K02112; EC 7.1.2.2, 7.2.2.1]
AYJ57_09030: ATP synthase F0F1 subunit delta [K02113]
atpC (AYJ57_09050): ATP synthase F0F1 subunit epsilon [K02114]
AYJ57_13990: ATP synthase F0F1 subunit epsilon [K02114]
AYJ57_09040: F0F1 ATP synthase subunit gamma [K02115]
AYJ57_14025: ATP synthase F1 subunit gamma [K02115]
AYJ57_14655: cytochrome c oxidase assembly protein [K02258]
AYJ57_16645: cytochrome c oxidase subunit I [K02274; EC 7.1.1.9]
AYJ57_14640: cytochrome c oxidase subunit II [K02275; EC 7.1.1.9]
AYJ57_22715: cytochrome oxidase [K02275; EC 7.1.1.9]
AYJ57_14660: cytochrome B562 [K02276; EC 7.1.1.9]
AYJ57_11895: cytochrome o ubiquinol oxidase subunit III [K02299]
AYJ57_11890: cytochrome o ubiquinol oxidase subunit IV [K02300]
AYJ57_24700: glucosamine-6-phosphate deaminase [K02564; EC 3.5.99.6]
AYJ57_11535: cell division protein FtsI [K03587; EC 3.4.16.4]
AYJ57_05405: monofunctional biosynthetic peptidoglycan transglycosylase [K03814; EC 2.4.99.28]
AYJ57_12615: hypothetical protein [K03885; EC 1.6.5.9]
AYJ57_12065: penicillin-binding protein [K05366; EC 2.4.99.28, 3.4.16.4]
AYJ57_04385: penicillin-binding protein 2 [K05515; EC 3.4.16.4]
AYJ57_11665: D-alanyl-D-alanine carboxypeptidase [K07258; EC 3.4.16.4]
AYJ57_04230: cytochrome C [K08738]
AYJ57_07765: cytochrome C [K08738]
AYJ57_22820: cytochrome C [K08738]
AYJ57_23720: cytochrome C [K08738]
AYJ57_13940: hypothetical protein [K13687; EC 2.4.2.-]
AYJ57_23115: hypothetical protein [K13687; EC 2.4.2.-]
AYJ57_23125: hypothetical protein [K13687; EC 2.4.2.-]
AYJ57_13265: hypothetical protein [K14340; EC 2.4.1.-]
AYJ57_22720: cytochrome ubiquinol oxidase subunit I [K15408; EC 7.1.1.9]
AYJ57_23300: alkanesulfonate monooxygenase [K26058; EC 1.14.14.181]

This pathway is Metabolic pathways - Salipiger sp. CCB-MM3.
KEGG pathway yan01100

[Modules complete in this genome]
Valine/isoleucine biosynthesis, pyruvate => valine / 2-oxobutanoate => isoleucine (M00019)
Serine biosynthesis, glycerate-3P => serine (M00020)
Cysteine biosynthesis, serine => cysteine (M00021)
Shikimate pathway, phosphoenolpyruvate + erythrose-4P => chorismate (M00022)
Tryptophan biosynthesis, chorismate => tryptophan (M00023)
Tetrahydrofolate biosynthesis, GTP => THF (M00126)
C10-C20 isoprenoid biosynthesis, bacteria (M00364)
Histidine biosynthesis, PRPP => histidine (M00026)
Ornithine biosynthesis, glutamate => ornithine (M00028)
De novo purine biosynthesis, PRPP + glutamine => IMP (M00048)
Adenine ribonucleotide biosynthesis, IMP => ADP,ATP (M00049)
Guanine ribonucleotide biosynthesis, IMP => GDP,GTP (M00050)
Pyrimidine ribonucleotide biosynthesis, UMP => UDP/UTP,CDP/CTP (M00052)
Cytochrome c oxidase, cbb3-type (M00156)
Polyamine biosynthesis, arginine => ornithine => putrescine (M00134)
Ectoine biosynthesis, aspartate => ectoine (M00033)
Deoxyribonucleotide biosynthesis, ADP/GDP/CDP/UDP => dATP/dGTP/dCTP/dUTP (M00053)
beta-Oxidation, acyl-CoA synthesis (M00086)
C1-unit interconversion, prokaryotes (M00140)
Cytochrome bd ubiquinol oxidase (M00153)
Histidine degradation, histidine => N-formiminoglutamate => glutamate (M00045)
NADH:quinone oxidoreductase, prokaryotes (M00144)
Succinate dehydrogenase, prokaryotes (M00149)
Citrate cycle, first carbon oxidation, oxaloacetate => 2-oxoglutarate (M00010)
Citrate cycle, second carbon oxidation, 2-oxoglutarate => oxaloacetate (M00011)
Glycolysis, core module involving three-carbon compounds (M00002)
Gluconeogenesis, oxaloacetate => fructose-6P (M00003)
Pentose phosphate pathway (Pentose phosphate cycle) (M00004)
PRPP biosynthesis, ribose-5P => PRPP (M00005)
Pentose phosphate pathway, oxidative phase, glucose-6P => ribulose-5P (M00006)
Glycolysis (Embden-Meyerhof pathway), glucose => pyruvate (M00001)
NAD biosynthesis, aspartate => quinolinate => NAD (M00115)
Glutathione biosynthesis, glutamate => glutathione (M00118)
Pentose phosphate pathway, non-oxidative phase, fructose-6P => ribose-5P (M00007)
Entner-Doudoroff pathway, glucose-6P => glyceraldehyde-3P + pyruvate (M00008)
Citrate cycle (TCA cycle, Krebs cycle) (M00009)
Proline biosynthesis, glutamate => proline (M00015)
Lysine biosynthesis, succinyl-DAP pathway, aspartate => lysine (M00016)
Coenzyme A biosynthesis, pantothenate => CoA (M00120)
Ethylmalonyl pathway (M00373)
Cobalamin biosynthesis, cobyrinate a,c-diamide => cobalamin (M00122)
C5 isoprenoid biosynthesis, non-mevalonate pathway (M00096)
Propanoyl-CoA metabolism, propanoyl-CoA => succinyl-CoA (M00741)
Cytochrome bc1 complex respiratory unit (M00151)
Cytochrome c oxidase, prokaryotes (M00155)
UDP-Glc biosynthesis, Glc => UDP-Glc (M00549)
Betaine biosynthesis, choline => betaine (M00555)
Glycine cleavage system (M00621)
Cytochrome o ubiquinol oxidase (M00417)
Assimilatory nitrate reduction, nitrate => ammonia (M00531)
Sulfur oxidation, SOX system, thiosulfate => sulfate (M00595)
Trehalose biosynthesis, D-glucose-1P => trehalose (M00565)
Isoleucine biosynthesis, threonine => 2-oxobutanoate => isoleucine (M00570)
F-type ATPase, prokaryotes and chloroplasts (M00157)
Leucine biosynthesis, 2-oxoisovalerate => 2-oxoisocaproate (M00432)
Fatty acid biosynthesis, initiation (M00082)
Fatty acid biosynthesis, elongation (M00083)
Pyruvate oxidation, pyruvate => acetyl-CoA (M00307)
Phosphatidylcholine (PC) biosynthesis, PE => PC (M00091)
Phosphatidylethanolamine (PE) biosynthesis, PA => PS => PE (M00093)
CAM (Crassulacean acid metabolism), light (M00169)
Nitrogen fixation, nitrogen => ammonia (M00175)
Arginine biosynthesis, ornithine => arginine (M00844)
Glycogen biosynthesis, glucose-1P => glycogen/starch (M00854)
Lipoic acid biosynthesis, plants and bacteria, octanoyl-ACP => dihydrolipoyl-E2/H (M00881)
Pyrimidine deoxyribonucleotide biosynthesis, UDP => dTTP (M00938)
Pyrimidine degradation, uracil => 3-hydroxypropanoate (M00939)
Proline degradation, proline => glutamate (M00970)
Guanine ribonucleotide degradation, GMP => Urate (M00959)
UDP-GlcNAc biosynthesis, prokaryotes, Fru-6P => UDP-GlcNAc (M00909)
Adenine ribonucleotide degradation, AMP => Urate (M00958)
Thiamine salvage pathway, HMP/HET => TMP (M00899)
UDP-MurNAc biosynthesis, Fru-6P => UDP-MurNAc (M00995)
PreQ1 biosynthesis, GTP => 7-Aminomethyl-7-deazaguanine (M00988)
UDP-GlcA/GalA biosynthesis, UDP-Glc => UDP-GlcA => UDP-GalA (M00999)
UDP-Galf biosynthesis, UDP-Glc => UDP-Galf (M01004)
GDP-Man biosynthesis, Fru-6P => GDP-Man (M01000)

[Related pathways]
Glycolysis / Gluconeogenesis; Citrate cycle (TCA cycle); Pentose phosphate pathway; Pentose and glucuronate interconversions; Fructose and mannose metabolism; Galactose metabolism; Ascorbate and aldarate metabolism; Fatty acid biosynthesis; Fatty acid degradation; Secondary bile acid biosynthesis; Ubiquinone and other terpenoid-quinone biosynthesis; Oxidative phosphorylation; Arginine biosynthesis; Purine metabolism; Pyrimidine metabolism; Alanine, aspartate and glutamate metabolism; Glycine, serine and threonine metabolism; Monobactam biosynthesis; Cysteine and methionine metabolism; Valine, leucine and isoleucine degradation; Valine, leucine and isoleucine biosynthesis; Lysine biosynthesis; Lysine degradation; Arginine and proline metabolism; Carbapenem biosynthesis; Histidine metabolism; Tyrosine metabolism; Phenylalanine metabolism; Chlorocyclohexane and chlorobenzene degradation; Benzoate degradation; Tryptophan metabolism; Phenylalanine, tyrosine and tryptophan biosynthesis; Novobiocin biosynthesis; beta-Alanine metabolism; Taurine and hypotaurine metabolism; Phosphonate and phosphinate metabolism; Selenocompound metabolism; Cyanoamino acid metabolism; D-Amino acid metabolism; Glutathione metabolism; Starch and sucrose metabolism; Amino sugar and nucleotide sugar metabolism; Streptomycin biosynthesis; Polyketide sugar unit biosynthesis; Lipopolysaccharide biosynthesis; O-Antigen nucleotide sugar biosynthesis; Exopolysaccharide biosynthesis; Peptidoglycan biosynthesis; Teichoic acid biosynthesis; Glycerolipid metabolism; Inositol phosphate metabolism; Glycerophospholipid metabolism; alpha-Linolenic acid metabolism; Pyruvate metabolism; Xylene degradation; Chloroalkane and chloroalkene degradation; Naphthalene degradation; Aminobenzoate degradation; Glyoxylate and dicarboxylate metabolism; Nitrotoluene degradation; Propanoate metabolism; Styrene degradation; Butanoate metabolism; C5-Branched dibasic acid metabolism; One carbon pool by folate; Methane metabolism; Carbon fixation by Calvin cycle; Other carbon fixation pathways; Thiamine metabolism; Riboflavin metabolism; Vitamin B6 metabolism; Nicotinate and nicotinamide metabolism; Pantothenate and CoA biosynthesis; Biotin metabolism; Lipoic acid metabolism; Folate biosynthesis; Porphyrin metabolism; Terpenoid backbone biosynthesis; Limonene degradation; Carotenoid biosynthesis; Pinene, camphor and geraniol degradation; Nitrogen metabolism; Sulfur metabolism; Caprolactam degradation; Degradation of flavonoids; Biosynthesis of various plant secondary metabolites; Biosynthesis of siderophore group nonribosomal peptides
